Serinicoccus-marinus (paromita98/RECONSTRUCTION-OF-GENOME-SCALE-METABOLIC-MODEL): p-cymene degradation to p-cumate
Organism: Serinicoccus marinus
5 reactions and 6 genes.

1. Benzaldehyde:NAD+ oxidoreductase (rxn01032_c0), EC 1.2.1.29
   H2O + NAD + Benzaldehyde <=> 2 H+ + NADH + Benzoate  (cytosol)
   Genes: NZ_CP043808_1_1169346_1170803 or NZ_CP043808_1_118433_117195 or NZ_CP043808_1_1233808_1234938 or NZ_CP043808_1_1243218_1244645

2. Gentisate aldehyde:NAD+ oxidoreductase (rxn01918_c0), EC 1.2.1.29
   H2O + NAD + Gentisate aldehyde <=> 2 H+ + NADH + Gentisate  (cytosol)
   Genes: NZ_CP043808_1_1169361_1170830 or NZ_CP043808_1_118433_117195 or NZ_CP043808_1_1233808_1234938 or NZ_CP043808_1_1243218_1244645

3. 4-Hydroxyphenylacetaldehyde:NAD+ oxidoreductase (rxn01943_c0), EC 1.2.1.5
   H2O + NAD + 4-Hydroxyphenylacetaldehyde <=> 2 H+ + NADH + 4-Hydroxyphenylacetate  (cytosol)
   Genes: NZ_CP043808_1_1169361_1170830 or NZ_CP043808_1_118433_117195 or NZ_CP043808_1_1233808_1234938 or NZ_CP043808_1_1243230_1244666

4. 3,4-Dihydroxyphenylacetaldehyde:NAD+ oxidoreductase (rxn02364_c0), EC 1.2.1.5
   H2O + NAD + Protocatechuatealdehyde <=> 2 H+ + NADH + Homoprotocatechuate  (cytosol)
   Genes: NZ_CP043808_1_1169361_1170830 or NZ_CP043808_1_118433_117195 or NZ_CP043808_1_1233808_1234938 or NZ_CP043808_1_1243218_1244645

5. p-cumic aldehyde:NAD+ oxidoreductase (rxn03550_c0), EC 1.2.1.29
   H2O + NAD + Cuminaldehyde <=> 2 H+ + NADH + p-Cumate  (cytosol)
   Genes: NZ_CP043808_1_1169361_1170830 or NZ_CP043808_1_118433_117195 or NZ_CP043808_1_1233808_1234938 or NZ_CP043808_1_1243218_1244645